Pathway: Biosynthesis of cofactors - Mycolicibacterium vanbaalenii (part 2 of 2)
KEGG pathway mva01240
Organism: Mycolicibacterium vanbaalenii (Prokaryotes > Bacteria > Actinomycetota > Mycolicibacterium)
Genes are placed on KEGG's reference pathway by orthology. The organism may not use every step.

[Riboflavin biosynthesis, plants and bacteria, GTP => riboflavin/FMN/FAD (module M00125, partly present)]
Step 3: 5-Amino-6-(5'-phosphoribosylamino)uracil => 5-Amino-6-(5'-phospho-D-ribitylamino)uracil. 5-Amino-6-(5'-phospho-D-ribitylamino)uracil + NADP+ <=> 5-Amino-6-(5'-phosphoribosylamino)uracil + NADPH + H+ (R03458, EC 1.1.1.193). Catalysed by diaminohydroxyphosphoribosylaminopyrimidine deaminase / 5-amino-6-(5-phosphoribosylamino)uracil reductase: Mvan_2690.
Step 4: 5-Amino-6-(5'-phospho-D-ribitylamino)uracil => 5-Amino-6-(1-D-ribitylamino)uracil. Reaction R07280. No gene is listed for this step.
Step 5: New starting compound: D-Ribulose 5-phosphate => L-3,4-Dihydroxybutan-2-one 4-phosphate. D-Ribulose 5-phosphate <=> L-3,4-Dihydroxybutan-2-one 4-phosphate + Formate (R07281, EC 4.1.99.12). Catalysed by 3,4-dihydroxy 2-butanone 4-phosphate synthase / GTP cyclohydrolase II: Mvan_2694, Mvan_4000.
Step 6: 5-Amino-6-(1-D-ribitylamino)uracil + L-3,4-Dihydroxybutan-2-one 4-phosphate => 6,7-Dimethyl-8-(D-ribityl)lumazine. 5-Amino-6-(1-D-ribitylamino)uracil + L-3,4-Dihydroxybutan-2-one 4-phosphate <=> 6,7-Dimethyl-8-(D-ribityl)lumazine + 2 H2O + Orthophosphate (R04457, EC 2.5.1.78). Catalysed by 6,7-dimethyl-8-ribityllumazine synthase: Mvan_2695.
Step 7: 6,7-Dimethyl-8-(D-ribityl)lumazine => Riboflavin. 2 6,7-Dimethyl-8-(D-ribityl)lumazine <=> Riboflavin + 5-Amino-6-(1-D-ribitylamino)uracil (R00066, EC 2.5.1.9). Catalysed by riboflavin synthase: Mvan_2693.
Step 8: Riboflavin => FMN. ATP + Riboflavin <=> ADP + FMN (R00549, EC 2.7.1.26). Catalysed by riboflavin kinase / FMN adenylyltransferase: Mvan_2348.
Step 9: FMN => FAD. ATP + FMN <=> Diphosphate + FAD (R00161, EC 2.7.7.2). Catalysed by riboflavin kinase / FMN adenylyltransferase: Mvan_2348.

[De novo pyrimidine biosynthesis, glutamine (+ PRPP) => UMP (module M00051, partly present)]
Step 1: L-Glutamine => Carbamoyl phosphate. 2 ATP + L-Glutamine + HCO3- + H2O <=> 2 ADP + Orthophosphate + L-Glutamate + Carbamoyl phosphate (R00575, EC 6.3.5.5). Catalysed by carbamoyl-phosphate synthase large subunit: Mvan_2664; carbamoyl-phosphate synthase small subunit: Mvan_2663.
Step 2: Carbamoyl phosphate => N-Carbamoyl-L-aspartate. Carbamoyl phosphate + L-Aspartate <=> Orthophosphate + N-Carbamoyl-L-aspartate (R01397, EC 2.1.3.2). Catalysed by aspartate carbamoyltransferase catalytic subunit: Mvan_2660, Mvan_6001.
Step 3: N-Carbamoyl-L-aspartate => (S)-Dihydroorotate. (S)-Dihydroorotate + H2O <=> N-Carbamoyl-L-aspartate (R01993, EC 3.5.2.3). Catalysed by dihydroorotase: Mvan_2661.
Step 4: (S)-Dihydroorotate => Orotate. (S)-Dihydroorotate + Fumarate <=> Orotate + Succinate (R01867, EC 1.3.98.1). Catalysed by dihydroorotate dehydrogenase (fumarate): Mvan_4110. Alternatively: (S)-Dihydroorotate + Quinone <=> Orotate + Hydroquinone (R01868, EC 1.3.5.2). Catalysed by dihydroorotate dehydrogenase: Mvan_3487.
Step 5: Orotate + 5-Phospho-alpha-D-ribose 1-diphosphate => Orotidine 5'-phosphate. Orotidine 5'-phosphate + Diphosphate <=> Orotate + 5-Phospho-alpha-D-ribose 1-diphosphate (R01870, EC 2.4.2.10). Catalysed by orotate phosphoribosyltransferase: Mvan_5738.
Step 6: Orotidine 5'-phosphate => UMP. Orotidine 5'-phosphate <=> UMP + CO2 (R00965, EC 4.1.1.23). Catalysed by orotidine-5'-phosphate decarboxylase: Mvan_2665.

[Menaquinone biosynthesis, chorismate (+ polyprenyl-PP) => menaquinol (module M00116, partly present)]
Step 1: Chorismate <=> Isochorismate. Reaction R01717. No gene is listed for this step.
Step 2: Isochorismate => 2-Succinyl-5-enolpyruvyl-6-hydroxy-3-cyclohexene-1-carboxylate. Isochorismate + 2-Oxoglutarate <=> 2-Succinyl-5-enolpyruvyl-6-hydroxy-3-cyclohexene-1-carboxylate + CO2 (R08165, EC 2.2.1.9). Catalysed by 2-succinyl-5-enolpyruvyl-6-hydroxy-3-cyclohexene-1-carboxylate synthase: Mvan_0975.
Step 3: 2-Succinyl-5-enolpyruvyl-6-hydroxy-3-cyclohexene-1-carboxylate => (1R,6R)-6-Hydroxy-2-succinylcyclohexa-2,4-diene-1-carboxylate. Reaction R08166. No gene is listed for this step.
Step 4: (1R,6R)-6-Hydroxy-2-succinylcyclohexa-2,4-diene-1-carboxylate => 2-Succinylbenzoate. 2-Succinylbenzoate + H2O <=> (1R,6R)-6-Hydroxy-2-succinylcyclohexa-2,4-diene-1-carboxylate (R04031, EC 4.2.1.113). Catalysed by o-succinylbenzoate synthase: Mvan_0971, Mvan_2978.
Step 5: 2-Succinylbenzoate => 2-Succinylbenzoyl-CoA. ATP + 2-Succinylbenzoate + CoA <=> AMP + Diphosphate + 2-Succinylbenzoyl-CoA (R04030, EC 6.2.1.26). Catalysed by o-succinylbenzoate---CoA ligase: Mvan_0937.
Step 6: 2-Succinylbenzoyl-CoA => 1,4-Dihydroxy-2-naphthoyl-CoA. 2-Succinylbenzoyl-CoA <=> 1,4-Dihydroxy-2-naphthoyl-CoA + H2O (R07263, EC 4.1.3.36). Catalysed by naphthoate synthase: Mvan_0947.
Step 7: 1,4-Dihydroxy-2-naphthoyl-CoA => 1,4-Dihydroxy-2-naphthoate. 1,4-Dihydroxy-2-naphthoyl-CoA + H2O <=> 1,4-Dihydroxy-2-naphthoate + CoA (R07262, EC 3.1.2.28). Catalysed by 1,4-dihydroxy-2-naphthoyl-CoA hydrolase: Mvan_3085.
Step 8: 1,4-Dihydroxy-2-naphthoate + all-trans-Polyprenyl diphosphate => Demethylmenaquinol. all-trans-Polyprenyl diphosphate + 1,4-Dihydroxy-2-naphthoate <=> Demethylmenaquinol + Diphosphate + CO2 (R10757, EC 2.5.1.74). Catalysed by 1,4-dihydroxy-2-naphthoate polyprenyltransferase: Mvan_0880.
Step 9: Demethylmenaquinol => Menaquinol. Demethylmenaquinol + S-Adenosyl-L-methionine <=> Menaquinol + S-Adenosyl-L-homocysteine (R09736, EC 2.1.1.163). Catalysed by demethylmenaquinone methyltransferase / 2-methoxy-6-polyprenyl-1,4-benzoquinol methylase: Mvan_0983.

[Thiamine biosynthesis, prokaryotes, AIR (+ DXP/glycine) => TMP/TPP (module M00895, partly present)]
Step 1: Sulfur-carrier protein => Adenylyl-[sulfur-carrier protein]. Reaction R07459. No gene is listed for this step.
Step 2: Adenylyl-[sulfur-carrier protein] => Thiocarboxy-[sulfur-carrier protein]. Reaction R07461. No gene is listed for this step.
Step 3: New starting compound: Glycine => Iminoglycine. Glycine + Oxygen <=> Iminoglycine + Hydrogen peroxide (R07463, EC 1.4.3.19). Catalysed by glycine oxidase: Mvan_0708.
Step 4: 1-Deoxy-D-xylulose 5-phosphate + Iminoglycine + Thiocarboxy-[sulfur-carrier protein] => 2-[(2R,5Z)-2-Carboxy-4-methylthiazol-5(2H)-ylidene]ethyl phosphate. 1-Deoxy-D-xylulose 5-phosphate + Iminoglycine + Thiocarboxy-[sulfur-carrier protein] <=> 2-[(2R,5Z)-2-Carboxy-4-methylthiazol-5(2H)-ylidene]ethyl phosphate + Sulfur-carrier protein + 2 H2O (R10247, EC 2.8.1.10). Catalysed by thiazole synthase: Mvan_0710.
Step 5: 2-[(2R,5Z)-2-Carboxy-4-methylthiazol-5(2H)-ylidene]ethyl phosphate => 2-(2-Carboxy-4-methylthiazol-5-yl)ethyl phosphate. Reaction R09977. No gene is listed for this step.
Step 6: New starting compound: Aminoimidazole ribotide => 4-Amino-2-methyl-5-(phosphooxymethyl)pyrimidine. Aminoimidazole ribotide + S-Adenosyl-L-methionine <=> 4-Amino-2-methyl-5-(phosphooxymethyl)pyrimidine + 5'-Deoxyadenosine + L-Methionine + Formate + CO (R03472, EC 4.1.99.17). Catalysed by phosphomethylpyrimidine synthase: Mvan_0725.
Step 7: 4-Amino-2-methyl-5-(phosphooxymethyl)pyrimidine => 4-Amino-5-hydroxymethyl-2-methylpyrimidine diphosphate. ATP + 4-Amino-2-methyl-5-(phosphooxymethyl)pyrimidine <=> ADP + 4-Amino-5-hydroxymethyl-2-methylpyrimidine diphosphate (R04509, EC 2.7.4.7). Catalysed by hydroxymethylpyrimidine/phosphomethylpyrimidine kinase: Mvan_0724.
Step 8: 4-Amino-5-hydroxymethyl-2-methylpyrimidine diphosphate + 2-(2-Carboxy-4-methylthiazol-5-yl)ethyl phosphate => Thiamin monophosphate. 4-Amino-5-hydroxymethyl-2-methylpyrimidine diphosphate + 2-(2-Carboxy-4-methylthiazol-5-yl)ethyl phosphate <=> Thiamin monophosphate + Diphosphate + CO2 (R10712, EC 2.5.1.3). Catalysed by thiamine-phosphate pyrophosphorylase: Mvan_0707.
Step 9: Thiamin monophosphate => Thiamin diphosphate. ATP + Thiamin monophosphate <=> ADP + Thiamin diphosphate (R00617, EC 2.7.4.16). Catalysed by thiamine-monophosphate kinase: Mvan_2151.

[Molybdenum cofactor biosynthesis, GTP => molybdenum cofactor (module M00880, partly present)]
Step 1: GTP => (8S)-3',8-Cyclo-7,8-dihydroguanosine 5'-triphosphate. GTP + S-Adenosyl-L-methionine + Reduced acceptor <=> (8S)-3',8-Cyclo-7,8-dihydroguanosine 5'-triphosphate + 5'-Deoxyadenosine + L-Methionine + Acceptor (R09394, EC 4.1.99.22). Catalysed by GTP 3',8-cyclase: Mvan_5047.
Step 2: (8S)-3',8-Cyclo-7,8-dihydroguanosine 5'-triphosphate => Precursor Z. (8S)-3',8-Cyclo-7,8-dihydroguanosine 5'-triphosphate + H2O <=> Precursor Z + Diphosphate (R11372, EC 4.6.1.17). Catalysed by cyclic pyranopterin monophosphate synthase: Mvan_5052.
Step 3: Precursor Z => Molybdopterin. Precursor Z + 2 Thiocarboxy-[sulfur-carrier protein] <=> Molybdopterin + 2 Sulfur-carrier protein (R09395, EC 2.8.1.12). Catalysed by molybdopterin synthase catalytic subunit: Mvan_5050.
Step 4: Molybdopterin => Adenylated molybdopterin. Reaction R09726. No gene is listed for this step.
Step 5: Adenylated molybdopterin => Molybdoenzyme molybdenum cofactor. Adenylated molybdopterin + Molybdate <=> Molybdoenzyme molybdenum cofactor + AMP + H2O (R09735, EC 2.10.1.1). Catalysed by molybdopterin molybdotransferase: Mvan_0752, Mvan_4832.

[C1-unit interconversion, prokaryotes (module M00140, partly present)]
Step 1: Tetrahydrofolate => 5,10-Methylenetetrahydrofolate. 5,10-Methylenetetrahydrofolate + Glycine + H2O <=> Tetrahydrofolate + L-Serine (R00945, EC 2.1.2.1). Catalysed by glycine hydroxymethyltransferase: Mvan_4656.
Step 2: 5,10-Methylenetetrahydrofolate <=> 5,10-Methenyltetrahydrofolate. 5,10-Methylenetetrahydrofolate + NADP+ <=> 5,10-Methenyltetrahydrofolate + NADPH (R01220, EC 1.5.1.5). Catalysed by methylenetetrahydrofolate dehydrogenase (NADP+) / methenyltetrahydrofolate cyclohydrolase: Mvan_1550.
Step 3: 5,10-Methenyltetrahydrofolate <=> 10-Formyltetrahydrofolate. 5,10-Methenyltetrahydrofolate + H2O <=> 10-Formyltetrahydrofolate + H+ (R01655, EC 3.5.4.9). Catalysed by methylenetetrahydrofolate dehydrogenase (NADP+) / methenyltetrahydrofolate cyclohydrolase: Mvan_1550.
Step 4: 10-Formyltetrahydrofolate => Tetrahydrofolate. Reaction R00943. No gene is listed for this step.

[Further reactions]
Cobalt-sirohydrochlorin => Cobalt-factor III. Cobalt-sirohydrochlorin + S-Adenosyl-L-methionine <=> Cobalt-factor III + S-Adenosyl-L-homocysteine (R05808, EC 2.1.1.151). Catalysed by precorrin-2 C20-methyltransferase / precorrin-3B C17-methyltransferase: Mvan_3431.
Cobalt-precorrin 4 => Cobalt-precorrin 5A. Cobalt-precorrin 4 + S-Adenosyl-L-methionine <=> Cobalt-precorrin 5A + S-Adenosyl-L-homocysteine (R05810, EC 2.1.1.271). Catalysed by precorrin-4/cobalt-precorrin-4 C11-methyltransferase: Mvan_0382.
Cobalt-precorrin 6 => Cobalt-dihydro-precorrin 6. Cobalt-precorrin 6 + NADH + H+ <=> Cobalt-dihydro-precorrin 6 + NAD+ (R05812, EC 1.3.1.106). Catalysed by precorrin-6A/cobalt-precorrin-6A reductase: Mvan_0378.
Cobalt-dihydro-precorrin 6 => Cobalt-precorrin 7. Cobalt-dihydro-precorrin 6 + S-Adenosyl-L-methionine <=> Cobalt-precorrin 7 + S-Adenosyl-L-homocysteine + CO2 (R07774, EC 2.1.1.196). Catalysed by precorrin-6B C5,15-methyltransferase / cobalt-precorrin-6B C5,C15-methyltransferase: Mvan_3434.
Cobalt-precorrin 7 => Cobalt-precorrin 8. Cobalt-precorrin 7 + S-Adenosyl-L-methionine <=> Cobalt-precorrin 8 + S-Adenosyl-L-homocysteine (R07775, EC 2.1.1.289). Catalysed by precorrin-6B C5,15-methyltransferase / cobalt-precorrin-6B C5,C15-methyltransferase: Mvan_3434.
Cobalt-precorrin 8 <=> Cobyrinate (R05814, EC 5.4.99.60). Catalysed by precorrin-8X/cobalt-precorrin-8 methylmutase: Mvan_3430.
Cobyrinate => Cob(II)yrinate a,c diamide. Cobyrinate + 2 L-Glutamine + 2 ATP + 2 H2O <=> Cob(II)yrinate a,c diamide + 2 L-Glutamate + 2 ADP + 2 Orthophosphate (R05815, EC 6.3.5.11). Catalysed by cobyrinic acid a,c-diamide synthase: Mvan_2304.
3-Ketoglutaryl-[acp] methyl ester => 3-Hydroxyglutaryl-[acp] methyl ester. 3-Ketoglutaryl-[acp] methyl ester + NADPH + H+ <=> 3-Hydroxyglutaryl-[acp] methyl ester + NADP+ (R10116, EC 1.1.1.100). Catalysed by 3-oxoacyl-[acyl-carrier protein] reductase: Mvan_0259, Mvan_0607, Mvan_1975, Mvan_1991, Mvan_3989, Mvan_4209, Mvan_4228, Mvan_4643, Mvan_5573, Mvan_5843.
3-Ketopimeloyl-[acp] methyl ester => 3-Hydroxypimeloyl-[acp] methyl ester. 3-Ketopimeloyl-[acp] methyl ester + NADPH + H+ <=> 3-Hydroxypimeloyl-[acp] methyl ester + NADP+ (R10120, EC 1.1.1.100). Catalysed by 3-oxoacyl-[acyl-carrier protein] reductase: Mvan_0259, Mvan_0607, Mvan_1975, Mvan_1991, Mvan_3989, Mvan_4209, Mvan_4228, Mvan_4643, Mvan_5573, Mvan_5843.
2-Methoxy-6-all-trans-polyprenyl-1,4-benzoquinol => 5-Methoxy-2-methyl-3-(all-trans-polyprenyl)benzene-1,4-diol. S-Adenosyl-L-methionine + 2-Methoxy-6-all-trans-polyprenyl-1,4-benzoquinol <=> S-Adenosyl-L-homocysteine + 5-Methoxy-2-methyl-3-(all-trans-polyprenyl)benzene-1,4-diol (R09737, EC 2.1.1.201). Catalysed by demethylmenaquinone methyltransferase / 2-methoxy-6-polyprenyl-1,4-benzoquinol methylase: Mvan_0983.
D-Fructose 6-phosphate => D-Mannose 6-phosphate. D-Mannose 6-phosphate <=> D-Fructose 6-phosphate (R00772, EC 5.3.1.8). Catalysed by mannose-6-phosphate isomerase: Mvan_1739.
D-Mannose 1-phosphate => GDP-mannose. GTP + D-Mannose 1-phosphate <=> Diphosphate + GDP-mannose (R00885, EC 2.7.7.13). Catalysed by mannose-1-phosphate guanylyltransferase: Mvan_1729.
D-Glucose 1-phosphate => UDP-glucose. UTP + D-Glucose 1-phosphate <=> Diphosphate + UDP-glucose (R00289, EC 2.7.7.9). Catalysed by UTP--glucose-1-phosphate uridylyltransferase: Mvan_4833.
UDP-glucose => UDP-glucuronate. UDP-glucose + H2O + 2 NAD+ <=> UDP-glucuronate + 2 NADH + 2 H+ (R00286, EC 1.1.1.22). Catalysed by UDPglucose 6-dehydrogenase: Mvan_0598.
2-Oxo-3-hydroxy-4-phosphobutanoate <=> O-Phospho-4-hydroxy-L-threonine. O-Phospho-4-hydroxy-L-threonine + 2-Oxoglutarate <=> 2-Oxo-3-hydroxy-4-phosphobutanoate + L-Glutamate (R05085, EC 2.6.1.52). Catalysed by phosphoserine aminotransferase: Mvan_5033.
Pyridoxine phosphate => Pyridoxal phosphate. Pyridoxine phosphate + Oxygen <=> Hydrogen peroxide + Pyridoxal phosphate (R00278, EC 1.4.3.5). Catalysed by pyridoxamine 5'-phosphate oxidase: Mvan_5024.
Thiamin monophosphate => Thiamine. Thiamin monophosphate + H2O <=> Thiamine + Orthophosphate (R02135, EC 3.1.3.1). Catalysed by alkaline phosphatase: Mvan_3577.
(2S)-2-Phospholactate => (2S)-Lactyl-2-diphospho-5'-guanosine. (2S)-2-Phospholactate + GTP <=> (2S)-Lactyl-2-diphospho-5'-guanosine + Diphosphate (R09397, EC 2.7.7.68). Catalysed by 2-phospho-L-lactate/phosphoenolpyruvate guanylyltransferase: Mvan_2140.
(2S)-Lactyl-2-diphospho-5'-guanosine + 7,8-Didemethyl-8-hydroxy-5-deazariboflavin => Coenzyme F420-0. 7,8-Didemethyl-8-hydroxy-5-deazariboflavin + (2S)-Lactyl-2-diphospho-5'-guanosine <=> Coenzyme F420-0 + GMP (R09398, EC 2.7.8.28). Catalysed by LPPG:FO 2-phospho-L-lactate transferase: Mvan_1733.
3-Aminopropanal => beta-Alanine. 3-Aminopropanal + NAD+ + H2O <=> beta-Alanine + NADH + H+ (R00904, EC 1.2.1.3). Catalysed by aldehyde dehydrogenase (NAD+): Mvan_0105, Mvan_0240, Mvan_0904, Mvan_2005, Mvan_2226, Mvan_2878, Mvan_4156, Mvan_4953, Mvan_5157.
8-Amino-7-(carboxyamino)nonanoate => Dethiobiotin. 8-Amino-7-(carboxyamino)nonanoate + ATP <=> Dethiobiotin + ADP + Orthophosphate (R12934, EC 6.3.3.3). Catalysed by dethiobiotin synthetase: Mvan_2790.
L-Glutamate => gamma-L-Glutamyl-L-cysteine. ATP + L-Glutamate + L-Cysteine <=> ADP + Orthophosphate + gamma-L-Glutamyl-L-cysteine (R00894, EC 6.3.2.2). Catalysed by glutamate---cysteine ligase: Mvan_5486.
D-Ribose 5-phosphate + D-Glyceraldehyde 3-phosphate + L-Glutamine => Pyridoxal phosphate. D-Ribose 5-phosphate + D-Glyceraldehyde 3-phosphate + L-Glutamine <=> Pyridoxal phosphate + L-Glutamate + 3 H2O + Orthophosphate (R10089, EC 4.3.3.6). Catalysed by pyridoxal 5'-phosphate synthase pdxS subunit: Mvan_2564; pyridoxal 5'-phosphate synthase pdxT subunit: Mvan_2566.
Chorismate => 4-Amino-4-deoxychorismate. Chorismate + L-Glutamine <=> 4-Amino-4-deoxychorismate + L-Glutamate (R01716, EC 2.6.1.85). Catalysed by para-aminobenzoate synthetase component II: Mvan_0022; para-aminobenzoate synthetase component I: Mvan_4807.
4-Amino-4-deoxychorismate => 4-Aminobenzoate. 4-Amino-4-deoxychorismate <=> 4-Aminobenzoate + Pyruvate (R05553, EC 4.1.3.38). Catalysed by 4-amino-4-deoxychorismate lyase: Mvan_5108.
Phylloquinone => Phylloquinol. Phylloquinone + NADH + H+ <=> Phylloquinol + NAD+ (R03816, EC 1.6.5.2). Catalysed by NAD(P)H dehydrogenase (quinone): Mvan_2126.
Heme => Heme O. Heme + H2O + trans,trans-Farnesyl diphosphate <=> Heme O + Diphosphate (R07411, EC 2.5.1.141). Catalysed by heme o synthase: Mvan_2721.
Heme O => Heme A. Heme O + H2O + 2 Acceptor <=> Heme A + 2 Reduced acceptor (R07412, EC 1.17.99.9). Catalysed by heme a synthase: Mvan_2726.
GTP => 7,8-Dihydroneopterin 3'-triphosphate. GTP + H2O <=> 7,8-Dihydroneopterin 3'-triphosphate + Formate (R00424, EC 3.5.4.16). Catalysed by GTP cyclohydrolase IA: Mvan_5371.
4-Methyl-5-(2-phosphooxyethyl)thiazole + 4-Amino-5-hydroxymethyl-2-methylpyrimidine diphosphate => Thiamin monophosphate. 4-Amino-5-hydroxymethyl-2-methylpyrimidine diphosphate + 4-Methyl-5-(2-phosphooxyethyl)thiazole <=> Diphosphate + Thiamin monophosphate (R03223, EC 2.5.1.3). Catalysed by thiamine-phosphate pyrophosphorylase: Mvan_0707.
Menaquinone => Menaquinol. Menaquinone + H+ + NADH <=> Menaquinol + NAD+ (R02964, EC 1.6.5.2). Catalysed by NAD(P)H dehydrogenase (quinone): Mvan_2126.
NAD+ => NADP+. ATP + NAD+ <=> ADP + NADP+ (R00104, EC 2.7.1.23). Catalysed by NAD+ kinase: Mvan_3289.
Dihydrofolate <=> Folate. Dihydrofolate + NAD+ <=> Folate + NADH + H+ (R02235, EC 1.5.1.3). Catalysed by dihydrofolate reductase: Mvan_2381.
Folate => Tetrahydrofolate. Tetrahydrofolate + 2 NAD+ <=> Folate + 2 NADH + 2 H+ (R00937, EC 1.5.1.3). Catalysed by dihydrofolate reductase: Mvan_2381.
Tetrahydrofolate <=> THF-L-glutamate. ATP + Tetrahydrofolate + L-Glutamate <=> ADP + Orthophosphate + THF-L-glutamate (R00942, EC 6.3.2.17). Catalysed by dihydrofolate synthase / folylpolyglutamate synthase: Mvan_3950.
Folate => Tetrahydrofolate. Tetrahydrofolate + 2 NADP+ <=> Folate + 2 NADPH + 2 H+ (R00940, EC 1.5.1.3). Catalysed by dihydrofolate reductase: Mvan_2381.
Dihydrofolate <=> Folate. Dihydrofolate + NADP+ <=> Folate + NADPH + H+ (R02236, EC 1.5.1.3). Catalysed by dihydrofolate reductase: Mvan_2381.
Thiamine => 5-(2-Hydroxyethyl)-4-methylthiazole + 4-Amino-5-hydroxymethyl-2-methylpyrimidine. Thiamine + H2O <=> 4-Amino-5-hydroxymethyl-2-methylpyrimidine + 5-(2-Hydroxyethyl)-4-methylthiazole + H+ (R02133, EC 3.5.99.2). Catalysed by thiaminase (transcriptional activator TenA): Mvan_2973.
4-Amino-5-hydroxymethyl-2-methylpyrimidine => 4-Amino-2-methyl-5-(phosphooxymethyl)pyrimidine. ATP + 4-Amino-5-hydroxymethyl-2-methylpyrimidine <=> ADP + 4-Amino-2-methyl-5-(phosphooxymethyl)pyrimidine (R03471, EC 2.7.1.49). Catalysed by hydroxymethylpyrimidine/phosphomethylpyrimidine kinase: Mvan_0724.
Enzyme N6-(dihydrolipoyl)lysine <=> Enzyme N6-(lipoyl)lysine. Enzyme N6-(dihydrolipoyl)lysine + NAD+ <=> Enzyme N6-(lipoyl)lysine + NADH + H+ (R07618, EC 1.8.1.4). Catalysed by dihydrolipoyl dehydrogenase: Mvan_0794.
L-Methionine => S-Adenosyl-L-methionine. Orthophosphate + Diphosphate + S-Adenosyl-L-methionine <=> ATP + L-Methionine + H2O (R00177, EC 2.5.1.6). Catalysed by S-adenosylmethionine synthetase: Mvan_2670.
Nicotinamide => Nicotinate. Nicotinamide + H2O <=> Nicotinate + Ammonia (R01268, EC 3.5.1.19). Catalysed by nicotinamidase/pyrazinamidase: Mvan_5728.
Nicotinate => Nicotinate D-ribonucleotide. Nicotinate D-ribonucleotide + Diphosphate + ADP + Orthophosphate <=> Nicotinate + 5-Phospho-alpha-D-ribose 1-diphosphate + ATP + H2O + H+ (R01724, EC 6.3.4.21). Catalysed by nicotinate phosphoribosyltransferase: Mvan_4297.
Cob(I)alamin => Cobamide coenzyme. ATP + Cob(I)alamin <=> Triphosphate + Cobamide coenzyme (R01492, EC 2.5.1.17). Catalysed by cob(I)alamin adenosyltransferase: Mvan_4325; cob(I)alamin adenosyltransferase: Mvan_2303.
L-Cysteine => [Enzyme]-S-sulfanylcysteine. [Enzyme]-cysteine + L-Cysteine <=> [Enzyme]-S-sulfanylcysteine + L-Alanine (R07460, EC 2.8.1.7). Catalysed by cysteine desulfurase: Mvan_2105.
Reduced FMN => Dimethylbenzimidazole. Reduced FMN + Oxygen <=> Dimethylbenzimidazole + D-Erythrose 4-phosphate + H2O (R09083, EC 1.13.11.79). Catalysed by 5,6-dimethylbenzimidazole synthase: Mvan_0381.
7,8-Dihydrobiopterin => Tetrahydrobiopterin. Tetrahydrobiopterin + NADP+ <=> 7,8-Dihydrobiopterin + NADPH + H+ (R11765, EC 1.5.1.3). Catalysed by dihydrofolate reductase: Mvan_2381.
THF-polyglutamate <=> THF-polyglutamate. ATP + THF-polyglutamate(n) + L-Glutamate <=> ADP + Orthophosphate + THF-polyglutamate(n+1) (R04241, EC 6.3.2.17). Catalysed by dihydrofolate synthase / folylpolyglutamate synthase: Mvan_3950.

[Modules complete in this genome]
Tetrahydrofolate biosynthesis, GTP => THF (M00126)
Adenine ribonucleotide biosynthesis, IMP => ADP,ATP (M00049)
Pyrimidine ribonucleotide biosynthesis, UMP => UDP/UTP,CDP/CTP (M00052)
NAD biosynthesis, aspartate => quinolinate => NAD (M00115)
Pantothenate biosynthesis, valine/L-aspartate => pantothenate (M00119)
Coenzyme A biosynthesis, pantothenate => CoA (M00120)
Cobalamin biosynthesis, cobyrinate a,c-diamide => cobalamin (M00122)
Biotin biosynthesis, pimeloyl-ACP/CoA => biotin (M00123)
Siroheme biosynthesis, glutamyl-tRNA => siroheme (M00846)
Lipoic acid biosynthesis, plants and bacteria, octanoyl-ACP => dihydrolipoyl-E2/H (M00881)
Heme biosynthesis, bacteria, glutamyl-tRNA => coproporphyrin III => heme (M00926)
Pyridoxal phosphate biosynthesis, R5P + glyceraldehyde-3P + glutamine => pyridoxal-P (M00916)
